One subsystem of Lahtvee2016 - Automatically generated model for S. cerevisiae - ref2 (BioModels MODEL1511100020), a genome-scale metabolic model of Saccharomyces cerevisiae: 9 reactions.

1. ADP-sulfurylase, EC 2.7.7.5
   ADP + sulfate -> 5'-adenylyl sulfate + phosphate  (cytosol)

2. Adenylyl-sulfate kinase, EC 2.7.1.25
   5'-adenylyl sulfate + ATP -> ADP + 3'-phospho-5'-adenylyl sulfate  (cytosol)

3. Phosphoadenosine phosphosulfate reductase, EC 1.8.4.8
   3'-phospho-5'-adenylyl sulfate + reduced thioredoxin -> adenosine 3',5'-bisphosphate + sulfite + oxidized thioredoxin  (cytosol)

4. 3'(2'),5'-bisphosphate nucleotidase, EC 3.1.3.7
   adenosine 3',5'-bisphosphate + H2O -> AMP + phosphate  (cytosol)

5. Sulfite reductase [NADPH] subunit beta, EC 1.8.1.2
   3 NADPH + sulfite <-> 3 NADP(+) + H2S + 3 H2O  (cytosol)

6. Putative cysteine synthase, EC 2.5.1.47
   O-acetyl-L-serine + H2S -> acetate + L-cysteine  (cytosol)

7. Homoserine O-acetyltransferase, EC 2.3.1.31
   acetyl-CoA + L-homoserine <-> coenzyme A + O-acetyl-L-homoserine  (cytosol)

8. Sulfate adenylyltransferase, EC 2.7.7.4
   ATP + sulfate -> 5'-adenylyl sulfate + diphosphate  (cytosol)

9. Serine transacetylase, EC 2.3.1.30
   acetyl-CoA + L-serine -> coenzyme A + O-acetyl-L-serine  (cytosol)

Subsystem: Cysteine metabolism